Sulfur metabolism in Vibrio mediterranei NBRC 15635
Subsystem of EMBL GEMs Vibrio mediterranei NBRC 15635, a genome-scale metabolic model of Vibrio mediterranei NBRC 15635. It holds 5 reactions and 4 genes.
The model file names no subsystems; reactions are grouped by the subsystem or pathway that their identifiers have in BiGG, VMH, KEGG or MetaCyc, so a group may be only a fragment of its pathway.

1. FMNH2 dependent monooxygenase
   Reduced FMN + O2 + Taurine -> Aminoacetaldehyde + FMN + H+ + H2O + Sulfite  (cytosol)

2. Aminoacetaldehyde oxidation
   Aminoacetaldehyde + H2O + Nicotinamide adenine dinucleotide -> Glycine + 2 H+ + Nicotinamide adenine dinucleotide - reduced  (cytosol)
   Genes: exaC [WP_006069149_1] or WP_038222913.1

3. Sulfite reductase (NADPH2), EC 1.8.1.2
   5 H+ + 3 Nicotinamide adenine dinucleotide phosphate - reduced + Sulfite -> 3 H2O + Hydrogen sulfide + 3 Nicotinamide adenine dinucleotide phosphate  (cytosol)
   Genes: WP_062463541.1 and WP_062463544.1

4. Thiosulfate Reductase, EC 2.8.1.3
   2 Reduced glutathione + Thiosulfate <-> Oxidized glutathione + Hydrogen sulfide + Sulfite  (cytosol)

5. Metanesulfonate reductase  NADPH2, EC 1.8.2.2
   3 H2O + 3 Nicotinamide adenine dinucleotide phosphate + Methanethiol <-> 4 H+ + Methanesulfonate + 3 Nicotinamide adenine dinucleotide phosphate - reduced  (cytosol)